De Novo Triacylglycerol Biosynthesis TG(20:3(5Z,8Z,11Z)/16:1(9Z)/22:6(4Z,7Z,10Z,13Z,16Z,19Z)) (PW173687)

Organism: Rattus norvegicus
Category: Metabolic
Propagated by homology from PW024003

Reactions among these elements
1. Dihydroxyacetone phosphate + NADH => Glycerol 3-phosphate + NAD; enzyme: Glycerol-3-phosphate dehydrogenase [NAD(+)], cytoplasmic
2. Meadoyl-CoA + Glycerol 3-phosphate => Coenzyme A + LysoPA(20:3(5Z,8Z,11Z)/0:0); enzyme: Glycerol-3-phosphate acyltransferase (Gpat2)
3. LysoPA(20:3(5Z,8Z,11Z)/0:0) + Palmitoleyl-CoA => Coenzyme A + PA(20:3(5Z,8Z,11Z)/16:1(9Z)); enzyme: 1-Acyl-sn-glycerol-3-phosphate acyltransferase
4. PA(20:3(5Z,8Z,11Z)/16:1(9Z)) + Water => DG(20:3(5Z,8Z,11Z)/16:1(9Z)/0:0) + Phosphate; enzyme: Phosphatidate phosphatase
5. DG(20:3(5Z,8Z,11Z)/16:1(9Z)/0:0) + Docosahexaenoyl-CoA => TG(20:3(5Z,8Z,11Z)/16:1(9Z)/22:6(4Z,7Z,10Z,13Z,16Z,19Z)) + Coenzyme A; enzyme: Diacylglycerol O-acyltransferase

Proteins
Glycerol-3-phosphate dehydrogenase [NAD(+)], cytoplasmic (Gpd1, Q5I0F4)

Metabolites
Coenzyme A; DG(20:3(5Z,8Z,11Z)/16:1(9Z)/0:0); Dihydroxyacetone phosphate; Docosahexaenoyl-CoA; Glycerol 3-phosphate; Hydrogen Ion; LysoPA(20:3(5Z,8Z,11Z)/0:0); Meadoyl-CoA; NAD; NADH; PA(20:3(5Z,8Z,11Z)/16:1(9Z)); Palmitoleyl-CoA; Phosphate; TG(20:3(5Z,8Z,11Z)/16:1(9Z)/22:6(4Z,7Z,10Z,13Z,16Z,19Z)); Water

Summary
A triglyceride (TG, triacylglycerol, TAG, or triacylglyceride) is an ester derived from glycerol and three fatty acids. Triglycerides are the main constituents of body fat in humans and other animals, as well as vegetable fat. They are also present in the blood to enable the bidirectional transference of adipose fat and blood glucose from the liver, and are a major component of human skin oils. (Wikipedia) De novo biosynthesis of triglycerides is also known as the phosphatidic acid pathway, and it is mainly associated with the liver and adipose tissue. All membrane-localized enzymes are coloured dark green in the image. First, dihydroxyacetone phosphate (or glycerone phosphate) from glycolysis is used by the cytosolic enzyme glycerol-3-phosphate dehydrogenase [NAD(+)] to synthesize sn-glycerol 3-phosphate. Second, the mitochondrial outer membrane enzyme glycerol-3-phosphate acyltransferase esterifies an acyl-group to the sn-1 position of sn-glycerol 3-phosphate to form 1-acyl-sn-glycerol 3-phosphate (lysophosphatidic acid or LPA). The next three steps are localized to the endoplasmic reticulum membrane. The enzyme 1-acyl-sn-glycerol-3-phosphate acyltransferase converts LPA into phosphatidic acid (1,2-diacyl-sn-glycerol 3-phosphate) by esterifying an acyl-group to the sn-2 position of the glycerol backbone. Next, magnesium-dependent phosphatidate phosphatase catalyzes the conversion of phosphatidic acid into diacylglycerol. Last, the enzyme diacylglycerol O-acyltransferase synthesizes triacylglycerol from diacylglycerol and a fatty acyl-CoA.